Aromatic Acid Breakdown in Achromobacter
Subsystem of Fig3A_workspace (cristalzucsd/Achromobacter_xylosoxidans), a genome-scale metabolic model of Achromobacter. It holds 4 reactions and 2 genes.
The model file names no subsystems; reactions are grouped by the subsystem or pathway that their identifiers have in BiGG, VMH, KEGG or MetaCyc, so a group may be only a fragment of its pathway.

1. HPA permease (R_3HOXPACt2pp)
   3 Hydroxyphenylacetic acid C8H8O3 [periplasm] + H+ [periplasm] => 3 Hydroxyphenylacetic acid C8H8O3 [cytosol] + H+ [cytosol]

2. HPA monooxygenase (R_3HPAOX), EC 1.14.13.3, 1.14.14.9
   3 Hydroxyphenylacetic acid C8H8O3 + H+ + NADH + O2 => 3-4-Dihydroxyphenylacetate + H2O + NAD+  (cytosol)

3. OPET decarboxylase (R_OPETDC)
   5-Carboxy-2-oxohept-3-enedioate + H+ => 2-Hydroxyhepta-2-4-dienedioate + CO2  (cytosol)
   Genes: G_fig_222_273_peg_4268

4. Phenylacetic acid transport via outer membrane porin (R_PACt1)
   Phenylacetic acid [extracellular space] <=> Phenylacetic acid [periplasm]
   Genes: G_fig_222_273_peg_480

Genes: G_fig_222_273_peg_4268, G_fig_222_273_peg_480